Lactobacillus helveticus M3 (Tjmoutinho/Lactobacillus): Terpenoid backbone biosynthesis
Organism: Lactobacillus helveticus
9 reactions and 8 genes.
The model file names no subsystems; reactions are grouped by the subsystem or pathway that their identifiers have in BiGG, VMH, KEGG or MetaCyc, so a group may be only a fragment of its pathway.

reaction | equation | compartment | EC | gene rule | PMID
rxn01607_c: ATP:(R)-mevalonate 5-phosphotransferase | ATP + Mevalonic acid ⇌ ADP + H+ + 5-phosphomevalonate | cytosol | 2.7.1.36 | 1587_._21_._peg_._1146 or 1587_._21_._peg_._15 | -
rxn02322_c: ATP:(R)-5-phosphomevalonate phosphotransferase | ATP + H+ + 5-phosphomevalonate ⇌ ADP + 5-diphosphomevalonate | cytosol | 2.7.4.2 | 1587_._21_._peg_._1148 | -
rxn00829_c: ATP:(R)-5-diphosphomevalonate carboxy-lyase (adding ATP; isopentenyl-diphosphate-forming) | ATP + 5-diphosphomevalonate → ADP + Phosphate + CO2 + Isopentenyldiphosphate | cytosol | 4.1.1.33 | 1587_._21_._peg_._1147 | -
rxn00830_c: Isopentenyl-diphosphate delta3-delta2-isomerase | Isopentenyldiphosphate ⇌ DMAPP | cytosol | 5.3.3.2 | 1587_._21_._peg_._1149 | -
rxn01213_c: Dimethylallyl-diphosphate:isopentenyl-diphosphate | Isopentenyldiphosphate + DMAPP → PPi + H+ + Geranyldiphosphate | cytosol | 2.5.1.1 | 1587_._21_._peg_._1279 | -
rxn01466_c: Geranyl-diphosphate:isopentenyl-diphosphate geranyltrans-transferase | Isopentenyldiphosphate + Geranyldiphosphate → PPi + H+ + Farnesyldiphosphate | cytosol | 2.5.1.10 | 1587_._21_._peg_._1279 or 1587_._21_._peg_._1279 | -
rxn09345_c: Undecaprenyl diphosphate synthase | 8 Isopentenyldiphosphate + Farnesyldiphosphate ⇌ 8 PPi + 8 H+ + Bactoprenyl diphosphate | cytosol | 2.5.1.31 | 1587_._21_._peg_._1224 | -
rxn13477_c: (2E,6E)-farnesyl-diphosphate:isopentenyl-diphosphate farnesyltranstransferase (adding 3 isopentenyl units) | 3 Isopentenyldiphosphate + Farnesyldiphosphate → 3 PPi + 3 H+ + all-trans-Hexaprenyl diphosphate | cytosol | 2.5.1.83 | - | -
rxn01500_c: (R)-Mevalonate:NAD+ oxidoreductase (CoA-acetylating) | 2 NAD + CoA + Mevalonic acid ⇌ 2 NADH + 2 H+ + HMG-CoA | cytosol | 1.1.1.88 | 1587_._21_._peg_._615 | -